iMM904 (bheavner/yeast_models): Sphingolipid Metabolism
Organism: Saccharomyces cerevisiae S288C
63 reactions and 21 genes.

- H2O + Sphinganine 1 phosphate → Phosphate + Sphinganine in the endoplasmic_Reticulum. sphingoid base phosphate phosphatase sphinganine 1 phosphatase endoplasmic reticulum (EC 3.1.3, 3.1.3.-, 3.1.3.4), encoded by LCB3 or YSR3.
- Sphinganine + tetracosanoyl CoA n C240CoA → Ceramide 1 Sphinganinen C240 + Coenzyme A + H in the endoplasmic_Reticulum. Ceramide 1 synthase 24C endoplasmic reticular, encoded by LAG1 or LAC1 or YDC1.
- Ceramide 1 Sphinganinen C240 + Coenzyme A + H → Sphinganine + tetracosanoyl CoA n C240CoA in the endoplasmic_Reticulum. alkaline ceramidase ceramide 1 endoplasmic reticulum, encoded by YDC1.
- Hexacosanoyl CoA n C260CoA + Sphinganine → Ceramide 1 Sphinganinen C260 + Coenzyme A + H in the endoplasmic_Reticulum. Ceramide 1 synthase 26C endoplasmic reticular, encoded by LAG1 or LAC1 or YDC1.
- Ceramide 1 Sphinganinen C260 + Coenzyme A + H → Hexacosanoyl CoA n C260CoA + Sphinganine in the endoplasmic_Reticulum. alkaline ceramidase ceramide 1 endoplasmic reticulum, encoded by YDC1.
- Hexacosanoyl CoA n C260CoA + Phytosphingosine → Ceramide 2 Phytosphingosinen C260 + Coenzyme A + H in the endoplasmic_Reticulum. Ceramide 2 synthase 26C endoplasmic reticular, encoded by LAG1 or LAC1 or YPC1.
- Ceramide 2 Phytosphingosinen C260 + Coenzyme A + H → Hexacosanoyl CoA n C260CoA + Phytosphingosine in the endoplasmic_Reticulum. alkaline ceramidase ceramide 2 endoplasmic reticulum, encoded by YDC1 or YPC1.
- Phytosphingosine + tetracosanoyl CoA n C240CoA → Ceramide 2 Phytosphingosinen C240 + Coenzyme A + H in the endoplasmic_Reticulum. Ceramide 2 synthase 24C endoplasmic reticular, encoded by LAG1 or LAC1 or YPC1.
- Ceramide 2 Phytosphingosinen C240 + Coenzyme A + H → Phytosphingosine + tetracosanoyl CoA n C240CoA in the endoplasmic_Reticulum. alkaline ceramidase ceramide 2 endoplasmic reticulum, encoded by YDC1 or YPC1.
- H2O + Phytosphingosine 1 phosphate → Phosphate + Phytosphingosine in the endoplasmic_Reticulum. sphingoid base phosphate phosphatase phytosphingosine 1 phosphate endoplasmic reticulum (EC 3.1.3), encoded by LCB3 or YSR3.
- H + Palmitoyl CoA n C160CoA + L Serine → 3 Dehydrosphinganine + CO2 + Coenzyme A in the cytosol. serine C palmitoyltransferase (EC 2.3.1.50), encoded by (LCB2 and LCB1) and TSC3.
- 3 Dehydrosphinganine + H + Nicotinamide adenine dinucleotide phosphate reduced → Nicotinamide adenine dinucleotide phosphate + Sphinganine in the cytosol. 3 Dehydrosphinganine reductase (EC 1.1.1.102), encoded by TSC10.
- Sphinganine + tetracosanoyl CoA n C240CoA → Ceramide 1 Sphinganinen C240 + Coenzyme A + H in the cytosol. Ceramide 1 synthase 24C, encoded by LAC1 or LAG1.
- Ceramide 1 Sphinganinen C240 + H + Nicotinamide adenine dinucleotide phosphate reduced + O2 → Ceramide 2 Phytosphingosinen C240 + H2O + Nicotinamide adenine dinucleotide phosphate in the cytosol. Ceramide 1 hydroxylase 24C, encoded by SUR2.
- Ceramide 2 Phytosphingosinen C240 + H + Nicotinamide adenine dinucleotide phosphate reduced + O2 → Ceramide 3 Phytosphingosinen C240OH + H2O + Nicotinamide adenine dinucleotide phosphate in the cytosol. Ceramide 3 synthase 24C, encoded by SCS7.
- Ceramide 3 Phytosphingosinen C240OH + 0.01 phosphatidyl 1D myo inositol yeast specific → 0.01 1 2 Diacylglycerol yeast specific + 0.01 Inositol phosphorylceramide ceramide 3 24C yeast specific in the cytosol. Inositol phosphorylceramide synthase ceramide 3 24C yeast specific, encoded by AUR1.
- H2O + 0.01 Inositol phosphorylceramide ceramide 3 24C yeast specific → Ceramide 3 Phytosphingosinen C240OH + H + 1D myo Inositol 1 phosphate in the cytosol. inositol phosphorylceramide ceramide 3 24C phospholipase C, encoded by ISC1.
- GDP D mannose + 0.01 Inositol phosphorylceramide ceramide 3 24C yeast specific → GDP + H + 0.01 mannose inositol phosphorylceramide ceramide 3 24C yeast specific in the cytosol. mannose inositol phosphorylceramide synthase ceramide 3 24C yeast specific, encoded by (CSG2 and SUR1) or (CSG2 and CSH1).
- 0.01 mannose inositol phosphorylceramide ceramide 3 24C yeast specific + 0.01 phosphatidyl 1D myo inositol yeast specific → 0.01 1 2 Diacylglycerol yeast specific + 0.01 mannose inositol P 2 ceramide ceramide 3 24C yeast specific in the cytosol. mannose inositol P 2 ceramide synthase ceramide 3 24C yeast specific, encoded by IPT1.
- H2O + 0.01 mannose inositol P 2 ceramide ceramide 3 24C yeast specific → Ceramide 3 Phytosphingosinen C240OH + H + Mannose inositol P 2 in the cytosol. Mannose inositol P 2 ceramide ceramide 3 24C phospholipase C, encoded by ISC1.
- H2O + 0.01 mannose inositol phosphorylceramide ceramide 3 24C yeast specific → Ceramide 3 Phytosphingosinen C240OH + H + mannose 1D myo Inositol 1 phosphate in the cytosol. Mannose inositol phosphorylceramide ceramide 3 24C phospholipase C, encoded by ISC1.
- Ceramide 2 Phytosphingosinen C240 + 0.01 phosphatidyl 1D myo inositol yeast specific → 0.01 1 2 Diacylglycerol yeast specific + 0.01 Inositol phosphorylceramide ceramide 2 24C yeast specific in the cytosol. Inositol phosphorylceramide synthase ceramide 2 24C yeast specific, encoded by AUR1.
- H2O + 0.01 Inositol phosphorylceramide ceramide 2 24C yeast specific → Ceramide 2 Phytosphingosinen C240 + H + 1D myo Inositol 1 phosphate in the cytosol. inositol phosphorylceramide ceramide 2 24C phospholipase C, encoded by ISC1.
- GDP D mannose + 0.01 Inositol phosphorylceramide ceramide 2 24C yeast specific → GDP + H + 0.01 mannose inositol phosphorylceramide ceramide 2 24C yeast specific in the cytosol. mannose inositol phosphorylceramide synthase ceramide 2 24C yeast specific, encoded by (CSG2 and SUR1) or (CSG2 and CSH1).
- 0.01 mannose inositol phosphorylceramide ceramide 2 24C yeast specific + 0.01 phosphatidyl 1D myo inositol yeast specific → 0.01 1 2 Diacylglycerol yeast specific + 0.01 mannose inositol P 2 ceramide ceramide 2 24C yeast specific in the cytosol. mannose inositol P 2 ceramide synthase ceramide 2 26C yeast specific, encoded by IPT1.
- H2O + 0.01 mannose inositol P 2 ceramide ceramide 2 24C yeast specific → Ceramide 2 Phytosphingosinen C240 + H + Mannose inositol P 2 in the cytosol. Mannose inositol P 2 ceramide ceramide 2 24C phospholipase C, encoded by ISC1.
- H2O + 0.01 mannose inositol phosphorylceramide ceramide 2 24C yeast specific → Ceramide 2 Phytosphingosinen C240 + H + mannose 1D myo Inositol 1 phosphate in the cytosol. Mannose inositol phosphorylceramide ceramide 2 24C phospholipase C, encoded by ISC1.
- Ceramide 1 Sphinganinen C240 + H + Nicotinamide adenine dinucleotide phosphate reduced + O2 → Ceramide 2 Sphinganinen C240OH + H2O + Nicotinamide adenine dinucleotide phosphate in the cytosol. Ceramide 2 synthase 24C, encoded by SCS7.
- Ceramide 1 Sphinganinen C240 + 0.01 phosphatidyl 1D myo inositol yeast specific → 0.01 1 2 Diacylglycerol yeast specific + 0.01 Inositol phosphorylceramide ceramide 1 24C yeast specific in the cytosol. Inositol phosphorylceramide synthase ceramide 1 24C yeast specific, encoded by AUR1.
- H2O + 0.01 Inositol phosphorylceramide ceramide 1 24C yeast specific → Ceramide 1 Sphinganinen C240 + H + 1D myo Inositol 1 phosphate in the cytosol. inositol phosphorylceramide ceramide 1 24C phospholipase C, encoded by ISC1.
- GDP D mannose + 0.01 Inositol phosphorylceramide ceramide 1 24C yeast specific → GDP + H + 0.01 mannose inositol phosphorylceramide ceramide 1 24C yeast specific in the cytosol. mannose inositiol phophorylceramide synthase ceramide 1 24C yeast specific, encoded by (CSG2 and SUR1) or (CSG2 and CSH1).
- 0.01 mannose inositol phosphorylceramide ceramide 1 24C yeast specific + 0.01 phosphatidyl 1D myo inositol yeast specific → 0.01 1 2 Diacylglycerol yeast specific + 0.01 mannose inositol P 2 ceramide ceramide 1 24C yeast specific in the cytosol. mannose inositol P 2 ceramide synthase ceramide 1 24C yeast specific, encoded by IPT1.
- H2O + 0.01 mannose inositol P 2 ceramide ceramide 1 24C yeast specific → Ceramide 1 Sphinganinen C240 + H + Mannose inositol P 2 in the cytosol. Mannose inositol P 2 ceramide ceramide 1 24C phospholipase C, encoded by ISC1.
- H2O + 0.01 mannose inositol phosphorylceramide ceramide 1 24C yeast specific → Ceramide 1 Sphinganinen C240 + H + mannose 1D myo Inositol 1 phosphate in the cytosol. Mannose inositol phosphorylceramide ceramide 1 24C phospholipase C, encoded by ISC1.
- Hexacosanoyl CoA n C260CoA + Sphinganine → Ceramide 1 Sphinganinen C260 + Coenzyme A + H in the cytosol. Ceramide 1 synthase 26C, encoded by LAC1 or LAG1.
- Ceramide 1 Sphinganinen C260 + H + Nicotinamide adenine dinucleotide phosphate reduced + O2 → Ceramide 2 Phytosphingosinen C260 + H2O + Nicotinamide adenine dinucleotide phosphate in the cytosol. Ceramide 1 hydroxylase 26C, encoded by SUR2.
- Ceramide 2 Phytosphingosinen C260 + H + Nicotinamide adenine dinucleotide phosphate reduced + O2 → Ceramide 3 Phytosphingosinen C260OH + H2O + Nicotinamide adenine dinucleotide phosphate in the cytosol. Ceramide 3 synthase 26C, encoded by SCS7.
- Ceramide 3 Phytosphingosinen C260OH + 0.01 phosphatidyl 1D myo inositol yeast specific → 0.01 1 2 Diacylglycerol yeast specific + 0.01 Inositol phosphorylceramide ceramide 3 26C yeast specific in the cytosol. Inositol phosphorylceramide synthase ceramide 3 26C yeast specific, encoded by AUR1.
- H2O + 0.01 Inositol phosphorylceramide ceramide 3 26C yeast specific → Ceramide 3 Phytosphingosinen C260OH + H + 1D myo Inositol 1 phosphate in the cytosol. inositol phosphorylceramide ceramide 3 26C phospholipase C, encoded by ISC1.
- GDP D mannose + 0.01 Inositol phosphorylceramide ceramide 3 26C yeast specific → GDP + H + 0.01 mannose inositol phosphorylceramide ceramide 3 26C in the cytosol. mannose inositol phosphorylceramide synthase ceramide 3 26C yeast specific, encoded by (CSG2 and SUR1) or (CSG2 and CSH1).
- 0.01 mannose inositol phosphorylceramide ceramide 3 26C + 0.01 phosphatidyl 1D myo inositol yeast specific → 0.01 1 2 Diacylglycerol yeast specific + 0.01 mannose inositol P 2 ceramide ceramide 3 26C yeast specific in the cytosol. mannose inositol P 2 ceramide synthase ceramide 3 26C yeast specific, encoded by IPT1.
- H2O + 0.01 mannose inositol P 2 ceramide ceramide 3 26C yeast specific → Ceramide 3 Phytosphingosinen C260OH + H + Mannose inositol P 2 in the cytosol. Mannose inositol P 2 ceramide ceramide 3 26C phospholipase C, encoded by ISC1.
- H2O + 0.01 mannose inositol phosphorylceramide ceramide 3 26C → Ceramide 3 Phytosphingosinen C260OH + H + mannose 1D myo Inositol 1 phosphate in the cytosol. Mannose inositol phosphorylceramide ceramide 3 26C phospholipase C, encoded by ISC1.
- Ceramide 2 Phytosphingosinen C260 + 0.01 phosphatidyl 1D myo inositol yeast specific → 0.01 1 2 Diacylglycerol yeast specific + 0.01 Inositol phosphorylceramide ceramide 2 26C yeast specific in the cytosol. Inositol phosphoryceramide synthase ceramide 2 26C yeast specific, encoded by AUR1.
- H2O + 0.01 Inositol phosphorylceramide ceramide 2 26C yeast specific → Ceramide 2 Phytosphingosinen C260 + H + 1D myo Inositol 1 phosphate in the cytosol. inositol phosphorylceramide ceramide 2 26C phospholipase C, encoded by ISC1.
- GDP D mannose + 0.01 Inositol phosphorylceramide ceramide 2 26C yeast specific → GDP + H + 0.01 mannose inositol phosphorylceramide ceramide 2 26C yeast specific in the cytosol. mannose inositol phosphorylceramide synthase ceramide 2 26C yeast specific, encoded by (CSG2 and SUR1) or (CSG2 and CSH1).
- 0.01 mannose inositol phosphorylceramide ceramide 2 26C yeast specific + 0.01 phosphatidyl 1D myo inositol yeast specific → 0.01 1 2 Diacylglycerol yeast specific + 0.01 mannose inositol P 2 ceramide ceramide 2 26C yeast specific in the cytosol. mannose inositol P 2 ceramide synthase ceramide 2 24C yeast specific, encoded by IPT1.
- H2O + 0.01 mannose inositol P 2 ceramide ceramide 2 26C yeast specific → Ceramide 2 Phytosphingosinen C260 + H + Mannose inositol P 2 in the cytosol. Mannose inositol P 2 ceramide ceramide 2 26C phospholipase C, encoded by ISC1.
- H2O + 0.01 mannose inositol phosphorylceramide ceramide 2 26C yeast specific → Ceramide 2 Phytosphingosinen C260 + H + mannose 1D myo Inositol 1 phosphate in the cytosol. Mannose inositol phosphorylceramide ceramide 2 26C phospholipase C, encoded by ISC1.
- Ceramide 1 Sphinganinen C260 + H + Nicotinamide adenine dinucleotide phosphate reduced + O2 → Ceramide 2 Sphinganinen C260OH + H2O + Nicotinamide adenine dinucleotide phosphate in the cytosol. Ceramide 2 synthase 26C, encoded by SCS7.
- Ceramide 1 Sphinganinen C260 + 0.01 phosphatidyl 1D myo inositol yeast specific → 0.01 1 2 Diacylglycerol yeast specific + 0.01 Inositol phosphorylceramide ceramide 1 26C yeast specific in the cytosol. Inositol phosphorylceramide synthase ceramide 1 26C yeast specific, encoded by AUR1.
- H2O + 0.01 Inositol phosphorylceramide ceramide 1 26C yeast specific → Ceramide 1 Sphinganinen C260 + H + 1D myo Inositol 1 phosphate in the cytosol. inositol phosphorylceramide ceramide 1 26C phospholipase C, encoded by ISC1.
- GDP D mannose + 0.01 Inositol phosphorylceramide ceramide 1 26C yeast specific → GDP + H + 0.01 mannose inositol phosphorylceramide ceramide 1 26C yeast specific in the cytosol. mannose inositol phosphorylceramide synthase ceramide 1 26C yeast specific, encoded by (CSG2 and SUR1) or (CSG2 and CSH1).
- 0.01 mannose inositol phosphorylceramide ceramide 1 26C yeast specific + 0.01 phosphatidyl 1D myo inositol yeast specific → 0.01 1 2 Diacylglycerol yeast specific + 0.01 mannose inositol P 2 ceramide ceramide 1 26C yeast specific in the cytosol. mannose inositol P 2 ceramide synthase ceramide 1 26C yeast specific, encoded by IPT1.
- H2O + 0.01 mannose inositol P 2 ceramide ceramide 1 26C yeast specific → Ceramide 1 Sphinganinen C260 + H + Mannose inositol P 2 in the cytosol. Mannose inositol P 2 ceramide ceramide 1 26C phospholipase C, encoded by ISC1.
- H2O + 0.01 mannose inositol phosphorylceramide ceramide 1 26C yeast specific → Ceramide 1 Sphinganinen C260 + H + mannose 1D myo Inositol 1 phosphate in the cytosol. Mannose inositol phosphorylceramide ceramide 1 26C phospholipase C, encoded by ISC1.
- H + Nicotinamide adenine dinucleotide phosphate reduced + O2 + Sphinganine → H2O + Nicotinamide adenine dinucleotide phosphate + Phytosphingosine in the cytosol. Phytosphingosine synthesis (EC 1.14.13.169), encoded by SUR2.
- Phytosphingosine + tetracosanoyl CoA n C240CoA → Ceramide 2 Phytosphingosinen C240 + Coenzyme A + H in the cytosol. Ceramide 2 synthase 24C, encoded by LAC1 or LAG1.
- Hexacosanoyl CoA n C260CoA + Phytosphingosine → Ceramide 2 Phytosphingosinen C260 + Coenzyme A + H in the cytosol. Ceramide 2 synthase 26C, encoded by LAC1 or LAG1.
- ATP + Phytosphingosine → ADP + H + Phytosphingosine 1 phosphate in the cytosol. sphingolipid long chain base kinase phytosphingosine (EC 2.7.1.91), encoded by LCB4 or LCB5.
- Phytosphingosine 1 phosphate → 2 Hydroxy hexadecanal + Ethanolamine phosphate in the cytosol. phytosphingosine phosphate lyase (EC 4.1.2.27), encoded by DPL1.
- ATP + Sphinganine → ADP + H + Sphinganine 1 phosphate in the cytosol. sphingolipid long chain base kinase sphinganine (EC 2.7.1.91), encoded by LCB5 or LCB4.
- Sphinganine 1 phosphate → Ethanolamine phosphate + Hexadecanal in the cytosol. sphinganine phosphate lyase (EC 4.1.2.27), encoded by DPL1.

Genes: TSC10, YDC1, YPC1, SUR2, LAC1, LAG1, SCS7, ISC1, AUR1, IPT1, CSG2, SUR1, CSH1, DPL1, LCB3, YSR3, LCB2, LCB1, TSC3, LCB5, LCB4